A KEGG organism pathway
Organism: Stutzerimonas stutzeri DSM 4166 (Prokaryotes > Bacteria > other Gammaproteobacteria > Stutzerimonas)
Projected from a reference pathway through KEGG orthologs, so not all of it need apply to this organism.

## Genes
* recJ (PSTAA_2881): single-stranded-DNA-specific exonuclease RecJ [K07462; EC 3.1.-.-]
* ssb (PSTAA_0753): single-stranded DNA-binding protein [K03111]
* PSTAA_1280: single-stranded DNA-binding protein [K03111]
* recF (PSTAA_0003): recombination protein F [K03629]
* recO (PSTAA_1196): DNA repair protein RecO [K03584]
* recR (PSTAA_1849): recombination protein RecR [K06187]
* recA (PSTAA_1531): recombinase A [K03553]
* polA (PSTAA_0136): DNA polymerase I [K02335; EC 2.7.7.7]
* ruvA (PSTAA_2932): Holliday junction DNA helicase RuvA [K03550]
* ruvB (PSTAA_2931): Holliday junction DNA helicase RuvB [K03551; EC 5.6.2.4]
* ruvC (PSTAA_2933): Holliday junction resolvase [K01159; EC 3.1.21.10]
* recG (PSTAA_0157): ATP-dependent DNA helicase RecG [K03655; EC 5.6.2.4]
* recB-1 (PSTAA_3554): exodeoxyribonuclease V beta chain [K03582; EC 3.1.11.5]
* recB-2 (PSTAA_4184): exodeoxyribonuclease V, beta subunit [K03582; EC 3.1.11.5]
* recC-1 (PSTAA_3555): exodeoxyribonuclease V gamma chain [K03583; EC 3.1.11.5]
* recC-2 (PSTAA_4185): exodeoxyribonuclease V gamma chain [K03583; EC 3.1.11.5]
* recD-1 (PSTAA_3553): exodeoxyribonuclease V alpha chain [K03581; EC 3.1.11.5]
* recD-2 (PSTAA_4183): exodeoxyribonuclease V alpha chain [K03581; EC 3.1.11.5]
* dnaE (PSTAA_1575): DNA polymerase III subunit alpha [K02337; EC 2.7.7.7]
* dnaN (PSTAA_0002): DNA polymerase III subunit beta [K02338; EC 2.7.7.7]
* dnaX (PSTAA_1847): DNA polymerase III subunits gamma and tau [K02343; EC 2.7.7.7]
* holA (PSTAA_3853): DNA polymerase III subunit delta [K02340; EC 2.7.7.7]
* holB (PSTAA_2737): DNA polymerase III subunit delta' [K02341; EC 2.7.7.7]
* PSTAA_4026: exonuclease [K02342; EC 2.7.7.7]
* dnaQ (PSTAA_2278): DNA polymerase III subunit epsilon [K02342; EC 2.7.7.7]
* holC (PSTAA_3222): DNA polymerase III, chi subunit [K02339; EC 2.7.7.7]
* priA (PSTAA_0603): primosome assembly protein PriA [K04066; EC 5.6.2.4]

The pathway described above: Homologous recombination - Stutzerimonas stutzeri DSM 4166
KEGG pathway psr03440
Class: Genetic Information Processing > Replication and repair

Homologous recombination (HR) is essential for the accurate repair of DNA double-strand breaks (DSBs), potentially lethal lesions. HR takes place in the late S-G2 phase of the cell cycle and involves the generation of a single-stranded region of DNA, followed by strand invasion, formation of a Holliday junction, DNA synthesis using the intact strand as a template, branch migration and resolution. It is investigated that RecA/Rad51 family proteins play a central role. The breast cancer susceptibility protein Brca2 and the RecQ helicase BLM (Bloom syndrome mutated) are tumor suppressors that maintain genome integrity, at least in part, through HR.
